One subsystem of HepG2_ecModel_protConstrained (SysBioChalmers/EnzymeConstrained_humanModels), a genome-scale metabolic model of an organism or community that the file does not name: 15144 reactions and 1271 genes (part 64 of 68).
The model file names no subsystems; reactions are grouped by the subsystem or pathway that their identifiers have in BiGG, VMH, KEGG or MetaCyc, so a group may be only a fragment of its pathway.

reaction | equation | compartment | EC | gene rule | PMID
(No1) | 1.20773e-05 prot_Q9UQ49 [extracellular] + pmet_HMR_0826 [lysosome] → LacCer pool [lysosome] + N-acetylneuraminate [lysosome] | several | - | - | -
draw_prot_Q9UQ53 | 63.1979 prot_pool [peroxisome] → prot_Q9UQ53 [extracellular] | several | - | MGAT4B | -
(No2) | pmet_HMR_7327 [Golgi apparatus] + 0.000163951 prot_Q9UQ53 [extracellular] → G00020 [Golgi apparatus] + UDP [Golgi apparatus] | several | - | - | -
(No2) | 0.000163951 prot_Q9UQ53 [extracellular] + pmet_HMR_8693 [Golgi apparatus] → n3m2masn [Golgi apparatus] + UDP [Golgi apparatus] | several | - | - | -
draw_prot_Q9UQ88 | 91.3606 prot_pool [peroxisome] → prot_Q9UQ88 [extracellular] | several | - | CDK11A | -
(No5) | pmet_HMR_9577 [cytosol] + 0.000992063 prot_Q9UQ88 [extracellular] → ADP [cytosol] + phosphoprotein [cytosol] | several | - | - | -
draw_prot_Q9UQK1 | 36.4451 prot_pool [peroxisome] → prot_Q9UQK1 [extracellular] | several | - | PPP1R3C | -
(No2) | pmet_HMR_9727 [cytosol] + 1.01626e-06 prot_Q9UQK1 [extracellular] → UDP [cytosol] + glycogen [cytosol] | several | - | - | -
(No23) | 2.86074e-07 prot_Q9UQK1 [extracellular] + pmet_HMR_9578 [cytosol] → [protein] [cytosol] + Pi [cytosol] | several | - | - | -
draw_prot_Q9Y217 | 71.9672 prot_pool [peroxisome] → prot_Q9Y217 [extracellular] | several | - | MTMR6 | -
(No10) | pmet_HMR_6545 [cytosol] + 2.86074e-07 prot_Q9Y217 [extracellular] → 1-phosphatidyl-1D-myo-inositol-3-phosphate [cytosol] + Pi [cytosol] | several | - | - | -
(No10) | 2.86074e-07 prot_Q9Y217 [extracellular] + pmet_HMR_6547 [cytosol] → PI pool [cytosol] + Pi [cytosol] | several | - | - | -
(No10) | 2.86074e-07 prot_Q9Y217 [extracellular] + pmet_HMR_6557 [cytosol] → 1-phosphatidyl-1D-myo-inositol-3,4-bisphosphate [cytosol] + Pi [cytosol] | several | - | - | -
(No10) | 2.86074e-07 prot_Q9Y217 [extracellular] + pmet_HMR_6591 [cytosol] → 1-phosphatidyl-1D-myo-inositol-5-phosphate [cytosol] + Pi [cytosol] | several | - | - | -
draw_prot_Q9Y227 | 70.2547 prot_pool [peroxisome] → prot_Q9Y227 [extracellular] | several | - | ENTPD4 | -
(No5) | pmet_HMR_3998 [cytosol] + 1.16713e-06 prot_Q9Y227 [extracellular] → AMP [cytosol] + Pi [cytosol] | several | - | - | -
(No5) | 1.16713e-06 prot_Q9Y227 [extracellular] + pmet_HMR_4059 [endoplasmic reticulum] → Pi [endoplasmic reticulum] + UMP [endoplasmic reticulum] | several | - | - | -
(No2) | 1.16713e-06 prot_Q9Y227 [extracellular] + pmet_HMR_8485 [Golgi apparatus] → Pi [Golgi apparatus] + UMP [Golgi apparatus] | several | - | - | -
draw_prot_Q9Y251 | 61.1482 prot_pool [peroxisome] → prot_Q9Y251 [extracellular] | several | - | HPSE | -
(No2) | pmet_HMR_7225 [lysosome] + 7.93651e-05 prot_Q9Y251 [extracellular] → L-serine [lysosome] + heparan sulfate, free chain [lysosome] | several | - | - | -
draw_prot_Q9Y253 | 78.4128 prot_pool [peroxisome] → prot_Q9Y253 [extracellular] | several | - | POLH | -
(No20) | pmet_HMR_7160 [cytosol] + 0.00677507 prot_Q9Y253 [extracellular] → DNA [cytosol] + PPi [cytosol] | several | - | - | -
draw_prot_Q9Y259 | 45.271 prot_pool [peroxisome] → prot_Q9Y259 [extracellular] | several | - | CHKB | -
(No1) | pmet_HMR_0636 [cytosol] + 3.61549e-06 prot_Q9Y259 [extracellular] → ADP [cytosol] + phosphocholine [cytosol] | several | - | - | -
(No1) | 5.10715e-06 prot_Q9Y259 [extracellular] + pmet_HMR_0648 [cytosol] → ADP [cytosol] + ethanolamine-phosphate [cytosol] | several | - | - | -
draw_prot_Q9Y274 | 38.2132 prot_pool [peroxisome] → prot_Q9Y274 [extracellular] | several | - | ST3GAL6 | -
draw_prot_Q9Y2A9 | 42.5339 prot_pool [peroxisome] → prot_Q9Y2A9 [extracellular] | several | - | B3GNT3 | -
(No25) | pmet_HMR_0765 [endoplasmic reticulum] + 0.00156937 prot_Q9Y2A9 [extracellular] → LacCer pool [endoplasmic reticulum] + UDP [endoplasmic reticulum] | several | - | - | -
(No1) | glucosylceramide pool [Golgi apparatus] + UDP-galactose [Golgi apparatus] + 0.00156937 prot_Q9Y2A9 [extracellular] → LacCer pool [Golgi apparatus] + UDP [Golgi apparatus] | several | - | B3GNT3 | -
(No3) | 0.00156937 prot_Q9Y2A9 [extracellular] + pmet_HMR_0889 [cytosol] → nLc5Cer [cytosol] + UDP [cytosol] | several | - | - | -
(No3) | 0.00156937 prot_Q9Y2A9 [extracellular] + pmet_HMR_0891 [cytosol] → nLc7Cer [cytosol] + UDP [cytosol] | several | - | - | -
(No25) | 0.00156937 prot_Q9Y2A9 [extracellular] + pmet_HMR_0924 [cytosol] → digalactosylceramide [cytosol] + UDP [cytosol] | several | - | - | -
(No25) | 0.00156937 prot_Q9Y2A9 [extracellular] + pmet_HMR_0925 [Golgi apparatus] → digalactosylceramide [Golgi apparatus] + UDP [Golgi apparatus] | several | - | - | -
(No25) | 0.00156937 prot_Q9Y2A9 [extracellular] + pmet_HMR_0926 [cytosol] → LacCer pool [cytosol] + UDP [cytosol] | several | - | - | -
(No4) | 0.00156937 prot_Q9Y2A9 [extracellular] + pmet_HMR_7336 [Golgi apparatus] → keratan sulfate I biosynthesis, precursor 2 [Golgi apparatus] + UDP [Golgi apparatus] | several | - | - | -
(No4) | 0.00156937 prot_Q9Y2A9 [extracellular] + pmet_HMR_7338 [Golgi apparatus] → keratan sulfate I biosynthesis, precursor 4 [Golgi apparatus] + UDP [Golgi apparatus] | several | - | - | -
(No4) | 0.00156937 prot_Q9Y2A9 [extracellular] + pmet_HMR_7341 [Golgi apparatus] → keratan sulfate I biosynthesis, precursor 7 [Golgi apparatus] + UDP [Golgi apparatus] | several | - | - | -
(No4) | 0.00156937 prot_Q9Y2A9 [extracellular] + pmet_HMR_7344 [Golgi apparatus] → keratan sulfate I biosynthesis, precursor 10 [Golgi apparatus] + UDP [Golgi apparatus] | several | - | - | -
(No4) | 0.00156937 prot_Q9Y2A9 [extracellular] + pmet_HMR_7347 [Golgi apparatus] → keratan sulfate I biosynthesis, precursor 13 [Golgi apparatus] + UDP [Golgi apparatus] | several | - | - | -
(No4) | 0.00156937 prot_Q9Y2A9 [extracellular] + pmet_HMR_7350 [Golgi apparatus] → keratan sulfate I biosynthesis, precursor 16 [Golgi apparatus] + UDP [Golgi apparatus] | several | - | - | -
(No4) | 0.00156937 prot_Q9Y2A9 [extracellular] + pmet_HMR_7353 [Golgi apparatus] → keratan sulfate I biosynthesis, precursor 19 [Golgi apparatus] + UDP [Golgi apparatus] | several | - | - | -
(No4) | 0.00156937 prot_Q9Y2A9 [extracellular] + pmet_HMR_7356 [Golgi apparatus] → keratan sulfate I biosynthesis, precursor 22 [Golgi apparatus] + UDP [Golgi apparatus] | several | - | - | -
(No4) | 0.00156937 prot_Q9Y2A9 [extracellular] + pmet_HMR_7359 [Golgi apparatus] → keratan sulfate I biosynthesis, precursor 25 [Golgi apparatus] + UDP [Golgi apparatus] | several | - | - | -
(No4) | 0.00156937 prot_Q9Y2A9 [extracellular] + pmet_HMR_7362 [Golgi apparatus] → keratan sulfate I biosynthesis, precursor 28 [Golgi apparatus] + UDP [Golgi apparatus] | several | - | - | -
(No4) | 0.00156937 prot_Q9Y2A9 [extracellular] + pmet_HMR_7365 [Golgi apparatus] → keratan sulfate I biosynthesis, precursor 31 [Golgi apparatus] + UDP [Golgi apparatus] | several | - | - | -
(No4) | 0.00156937 prot_Q9Y2A9 [extracellular] + pmet_HMR_7368 [Golgi apparatus] → keratan sulfate I biosynthesis, precursor 34 [Golgi apparatus] + UDP [Golgi apparatus] | several | - | - | -
(No4) | 0.00156937 prot_Q9Y2A9 [extracellular] + pmet_HMR_7444 [Golgi apparatus] → keratan sulfate II biosynthesis, precursor 3 [Golgi apparatus] + UDP [Golgi apparatus] | several | - | - | -
(No4) | 0.00156937 prot_Q9Y2A9 [extracellular] + pmet_HMR_7446 [Golgi apparatus] → keratan sulfate II biosynthesis, precursor 5 [Golgi apparatus] + UDP [Golgi apparatus] | several | - | - | -
(No4) | 0.00156937 prot_Q9Y2A9 [extracellular] + pmet_HMR_7449 [Golgi apparatus] → keratan sulfate II biosynthesis, precursor 8 [Golgi apparatus] + UDP [Golgi apparatus] | several | - | - | -
(No4) | 0.00156937 prot_Q9Y2A9 [extracellular] + pmet_HMR_7473 [Golgi apparatus] → keratan sulfate II (core 4-linked), biosynthesis, precursor 3 [Golgi apparatus] + UDP [Golgi apparatus] | several | - | - | -
(No4) | 0.00156937 prot_Q9Y2A9 [extracellular] + pmet_HMR_7475 [Golgi apparatus] → keratan sulfate II (core 4-linked), biosynthesis, precursor 5 [Golgi apparatus] + UDP [Golgi apparatus] | several | - | - | -
(No4) | 0.00156937 prot_Q9Y2A9 [extracellular] + pmet_HMR_7478 [Golgi apparatus] → keratan sulfate II (core 4-linked), biosynthesis, precursor 8 [Golgi apparatus] + UDP [Golgi apparatus] | several | - | - | -
draw_prot_Q9Y2B2 | 28.5311 prot_pool [peroxisome] → prot_Q9Y2B2 [extracellular] | several | - | PIGL | -
draw_prot_Q9Y2C2 | 47.6725 prot_pool [peroxisome] → prot_Q9Y2C2 [extracellular] | several | - | UST | -
draw_prot_Q9Y2C3 | 36.1888 prot_pool [peroxisome] → prot_Q9Y2C3 [extracellular] | several | - | B3GALT5 | -
draw_prot_Q9Y2G3 | 134.188 prot_pool [peroxisome] → prot_Q9Y2G3 [extracellular] | several | - | ATP11B | -
draw_prot_Q9Y2H1 | 54.0022 prot_pool [peroxisome] → prot_Q9Y2H1 [extracellular] | several | - | STK38L | -
(No266) | pmet_HMR_9577 [cytosol] + 1.73611 prot_Q9Y2H1 [extracellular] → ADP [cytosol] + phosphoprotein [cytosol] | several | - | - | -
draw_prot_Q9Y2H2 | 128.406 prot_pool [peroxisome] → prot_Q9Y2H2 [extracellular] | several | - | INPP5F | -
(No17) | pmet_HMR_6545 [cytosol] + 1.71204e-05 prot_Q9Y2H2 [extracellular] → 1-phosphatidyl-1D-myo-inositol-3-phosphate [cytosol] + Pi [cytosol] | several | - | - | -
(No17) | 1.71204e-05 prot_Q9Y2H2 [extracellular] + pmet_HMR_6547 [cytosol] → PI pool [cytosol] + Pi [cytosol] | several | - | - | -
(No17) | 1.71204e-05 prot_Q9Y2H2 [extracellular] + pmet_HMR_6557 [cytosol] → 1-phosphatidyl-1D-myo-inositol-3,4-bisphosphate [cytosol] + Pi [cytosol] | several | - | - | -
(No17) | 1.71204e-05 prot_Q9Y2H2 [extracellular] + pmet_HMR_6591 [cytosol] → 1-phosphatidyl-1D-myo-inositol-5-phosphate [cytosol] + Pi [cytosol] | several | - | - | -
draw_prot_Q9Y2H9 | 170.676 prot_pool [peroxisome] → prot_Q9Y2H9 [extracellular] | several | - | MAST1 | -
(No75) | pmet_HMR_9577 [cytosol] + 1.73611 prot_Q9Y2H9 [extracellular] → ADP [cytosol] + phosphoprotein [cytosol] | several | - | - | -
draw_prot_Q9Y2I7 | 237.134 prot_pool [peroxisome] → prot_Q9Y2I7 [extracellular] | several | - | PIKFYVE | -
draw_prot_Q9Y2K2 | 139.979 prot_pool [peroxisome] → prot_Q9Y2K2 [extracellular] | several | - | SIK3 | -
(No193) | pmet_HMR_9577 [cytosol] + 1.73611 prot_Q9Y2K2 [extracellular] → ADP [cytosol] + phosphoprotein [cytosol] | several | - | - | -
draw_prot_Q9Y2P5 | 75.3846 prot_pool [peroxisome] → prot_Q9Y2P5 [extracellular] | several | - | SLC27A5 | -
(No1) | pmet_HMR_1619 [cytosol] + 0.000178148 prot_Q9Y2P5 [extracellular] → 3alpha,7alpha,12alpha-trihydroxy-5beta-cholestanate [endoplasmic reticulum] | several | - | - | -
(No1) | 0.000178148 prot_Q9Y2P5 [extracellular] + pmet_HMR_1620 [cytosol] → 3alpha,7alpha,12alpha-trihydroxy-5beta-cholestanate [mitochondria] | several | - | - | -
(No1) | 0.000178148 prot_Q9Y2P5 [extracellular] + pmet_HMR_1624 [endoplasmic reticulum] → 25(R)THCA-CoA [endoplasmic reticulum] + AMP [endoplasmic reticulum] + PPi [endoplasmic reticulum] | several | - | - | -
(No1) | 0.000178148 prot_Q9Y2P5 [extracellular] + pmet_HMR_1625 [peroxisome] → 25(R)THCA-CoA [peroxisome] + AMP [peroxisome] + PPi [peroxisome] | several | - | - | -
(No1) | 0.000178148 prot_Q9Y2P5 [extracellular] + pmet_HMR_1627 [cytosol] → 25(R)THCA-CoA [cytosol] + AMP [cytosol] + PPi [cytosol] | several | - | - | -
(No1) | 0.000178148 prot_Q9Y2P5 [extracellular] + pmet_HMR_1665 [peroxisome] → cholate [cytosol] | several | - | - | -
(No1) | 0.000178148 prot_Q9Y2P5 [extracellular] + pmet_HMR_1666 [mitochondria] → cholate [cytosol] | several | - | - | -
(No1) | 0.000178148 prot_Q9Y2P5 [extracellular] + pmet_HMR_1697 [cytosol] → 25(R)DHCA-CoA [cytosol] + AMP [cytosol] + PPi [cytosol] | several | - | - | -
(No1) | 0.000178148 prot_Q9Y2P5 [extracellular] + pmet_HMR_1699 [endoplasmic reticulum] → 25(R)DHCA-CoA [endoplasmic reticulum] + AMP [endoplasmic reticulum] + PPi [endoplasmic reticulum] | several | - | - | -
(No1) | 0.000178148 prot_Q9Y2P5 [extracellular] + pmet_HMR_1700 [peroxisome] → 25(R)DHCA-CoA [peroxisome] + AMP [peroxisome] + PPi [peroxisome] | several | - | - | -
(No1) | 0.000178148 prot_Q9Y2P5 [extracellular] + pmet_HMR_1726 [cytosol] → ATP [cytosol] + chenodiol [cytosol] + CoA [cytosol] | several | - | - | -
(No1) | 0.000178148 prot_Q9Y2P5 [extracellular] + pmet_HMR_1727 [endoplasmic reticulum] → ATP [endoplasmic reticulum] + chenodiol [endoplasmic reticulum] + CoA [endoplasmic reticulum] | several | - | - | -
(No1) | 0.000178148 prot_Q9Y2P5 [extracellular] + pmet_HMR_1754 [cytosol] → 25(R)TetraHCA-CoA [cytosol] + AMP [cytosol] + H2O [cytosol] + PPi [cytosol] | several | - | - | -
(No1) | 0.000178148 prot_Q9Y2P5 [extracellular] + pmet_HMR_1756 [cytosol] → 3,7,24THCA-CoA [cytosol] + AMP [cytosol] + H2O [cytosol] + PPi [cytosol] | several | - | - | -
(No1) | 0.000178148 prot_Q9Y2P5 [extracellular] + pmet_HMR_1832 [cytosol] → AMP [cytosol] + deoxycholoyl-CoA [cytosol] + PPi [cytosol] | several | - | - | -
(No1) | 0.000178148 prot_Q9Y2P5 [extracellular] + pmet_HMR_1833 [endoplasmic reticulum] → AMP [endoplasmic reticulum] + deoxycholoyl-CoA [endoplasmic reticulum] + PPi [endoplasmic reticulum] | several | - | - | -
(reversible) (No1) | 0.000178148 prot_Q9Y2P5 [extracellular] + pmet_HMR_1619_REV [endoplasmic reticulum] → 3alpha,7alpha,12alpha-trihydroxy-5beta-cholestanate [cytosol] | several | - | - | -
(reversible) (No1) | 0.000178148 prot_Q9Y2P5 [extracellular] + pmet_HMR_1620_REV [mitochondria] → 3alpha,7alpha,12alpha-trihydroxy-5beta-cholestanate [cytosol] | several | - | - | -
(reversible) (No1) | 0.000178148 prot_Q9Y2P5 [extracellular] + pmet_HMR_1726_REV [cytosol] → AMP [cytosol] + chenodeoxycholoyl-CoA [cytosol] + PPi [cytosol] | several | - | - | -
(reversible) (No1) | 0.000178148 prot_Q9Y2P5 [extracellular] + pmet_HMR_1727_REV [endoplasmic reticulum] → AMP [endoplasmic reticulum] + chenodeoxycholoyl-CoA [endoplasmic reticulum] + PPi [endoplasmic reticulum] | several | - | - | -
(reversible) (No1) | 0.000178148 prot_Q9Y2P5 [extracellular] + pmet_HMR_1832_REV [cytosol] → 3alpha,12alpha-dihydroxy-5beta-cholanate [cytosol] + ATP [cytosol] + CoA [cytosol] | several | - | - | -
(reversible) (No1) | 0.000178148 prot_Q9Y2P5 [extracellular] + pmet_HMR_1833_REV [endoplasmic reticulum] → 3alpha,12alpha-dihydroxy-5beta-cholanate [endoplasmic reticulum] + ATP [endoplasmic reticulum] + CoA [endoplasmic reticulum] | several | - | - | -
draw_prot_Q9Y2T4 | 51.5145 prot_pool [peroxisome] → prot_Q9Y2T4 [extracellular] | several | - | PPP2R2C | -
(No4) | pmet_HMR_9578 [cytosol] + 2.86074e-07 prot_Q9Y2T4 [extracellular] → [protein] [cytosol] + Pi [cytosol] | several | - | - | -
draw_prot_Q9Y2U5 | 69.7404 prot_pool [peroxisome] → prot_Q9Y2U5 [extracellular] | several | - | MAP3K2 | -
(No224) | pmet_HMR_9577 [cytosol] + 0.00106838 prot_Q9Y2U5 [extracellular] → ADP [cytosol] + phosphoprotein [cytosol] | several | - | - | -
draw_prot_Q9Y2Y1 | 12.3359 prot_pool [peroxisome] → prot_Q9Y2Y1 [extracellular] | several | - | POLR3K | -
(No27) | pmet_HMR_7161 [cytosol] + 9.27644e-07 prot_Q9Y2Y1 [extracellular] → PPi [cytosol] + RNA [cytosol] | several | - | - | -
draw_prot_Q9Y397 | 40.9152 prot_pool [peroxisome] → prot_Q9Y397 [extracellular] | several | - | ZDHHC9 | -
(No43) | pmet_HMR_1088 [cytosol] + 9.4162e-06 prot_Q9Y397 [extracellular] → acetyl-CoA [cytosol] + leukotriene E4 [cytosol] | several | - | - | -
(No43) | 9.4162e-06 prot_Q9Y397 [extracellular] + pmet_HMR_1091 [nucleus] → acetyl-CoA [nucleus] + leukotriene E4 [nucleus] | several | - | - | -
(reversible) (No43) | 7.21501e-06 prot_Q9Y397 [extracellular] + pmet_HMR_1088_REV [cytosol] → CoA [cytosol] + N-acetyl-LTE4 [cytosol] | several | - | - | -
(reversible) (No43) | 7.21501e-06 prot_Q9Y397 [extracellular] + pmet_HMR_1091_REV [nucleus] → CoA [nucleus] + N-acetyl-LTE4 [nucleus] | several | - | - | -
draw_prot_Q9Y3M8 | 124.967 prot_pool [peroxisome] → prot_Q9Y3M8 [extracellular] | several | - | STARD13 | -
(No2) | pmet_HMR_1924 [cytosol] + 9.67867e-06 prot_Q9Y3M8 [extracellular] → cholesterol-STAR [cytosol] | several | - | - | -
draw_prot_Q9Y3S1 | 242.675 prot_pool [peroxisome] → prot_Q9Y3S1 [extracellular] | several | - | WNK2 | -
(No208) | pmet_HMR_9577 [cytosol] + 1.73611 prot_Q9Y3S1 [extracellular] → ADP [cytosol] + phosphoprotein [cytosol] | several | - | - | -
draw_prot_Q9Y463 | 69.1976 prot_pool [peroxisome] → prot_Q9Y463 [extracellular] | several | - | DYRK1B | -
(No17) | pmet_HMR_7617 [cytosol] + 5.29101e-05 prot_Q9Y463 [extracellular] → tyrosine-phosphate [cytosol] + ADP [cytosol] | several | - | - | -
(No72) | 5.29101e-05 prot_Q9Y463 [extracellular] + pmet_HMR_9577 [cytosol] → ADP [cytosol] + phosphoprotein [cytosol] | several | - | - | -
draw_prot_Q9Y4B4 | 162.768 prot_pool [peroxisome] → prot_Q9Y4B4 [extracellular] | several | - | RAD54L2 | -
(No105) | pmet_HMR_6916 [mitochondria] + 8.16993e-06 prot_Q9Y4B4 [extracellular] → ATP [mitochondria] + 4 H+ [mitochondria] + H2O [mitochondria] | several | - | - | -
draw_prot_Q9Y4C5 | 57.8569 prot_pool [peroxisome] → prot_Q9Y4C5 [extracellular] | several | - | CHST2 | -
(No3) | pmet_HMR_7339 [Golgi apparatus] + 0.000534188 prot_Q9Y4C5 [extracellular] → keratan sulfate I biosynthesis, precursor 5 [Golgi apparatus] + PAP [Golgi apparatus] | several | - | - | -
(No3) | 0.000534188 prot_Q9Y4C5 [extracellular] + pmet_HMR_7342 [Golgi apparatus] → keratan sulfate I biosynthesis, precursor 8 [Golgi apparatus] + PAP [Golgi apparatus] | several | - | - | -
(No3) | 0.000534188 prot_Q9Y4C5 [extracellular] + pmet_HMR_7345 [Golgi apparatus] → keratan sulfate I biosynthesis, precursor 11 [Golgi apparatus] + PAP [Golgi apparatus] | several | - | - | -
(No3) | 0.000534188 prot_Q9Y4C5 [extracellular] + pmet_HMR_7348 [Golgi apparatus] → keratan sulfate I biosynthesis, precursor 14 [Golgi apparatus] + PAP [Golgi apparatus] | several | - | - | -
(No3) | 0.000534188 prot_Q9Y4C5 [extracellular] + pmet_HMR_7351 [Golgi apparatus] → keratan sulfate I biosynthesis, precursor 17 [Golgi apparatus] + PAP [Golgi apparatus] | several | - | - | -
(No3) | 0.000534188 prot_Q9Y4C5 [extracellular] + pmet_HMR_7354 [Golgi apparatus] → keratan sulfate I biosynthesis, precursor 20 [Golgi apparatus] + PAP [Golgi apparatus] | several | - | - | -
(No3) | 0.000534188 prot_Q9Y4C5 [extracellular] + pmet_HMR_7357 [Golgi apparatus] → keratan sulfate I biosynthesis, precursor 23 [Golgi apparatus] + PAP [Golgi apparatus] | several | - | - | -
(No3) | 0.000534188 prot_Q9Y4C5 [extracellular] + pmet_HMR_7360 [Golgi apparatus] → keratan sulfate I biosynthesis, precursor 26 [Golgi apparatus] + PAP [Golgi apparatus] | several | - | - | -
(No3) | 0.000534188 prot_Q9Y4C5 [extracellular] + pmet_HMR_7363 [Golgi apparatus] → keratan sulfate I biosynthesis, precursor 29 [Golgi apparatus] + PAP [Golgi apparatus] | several | - | - | -
(No3) | 0.000534188 prot_Q9Y4C5 [extracellular] + pmet_HMR_7366 [Golgi apparatus] → keratan sulfate I biosynthesis, precursor 32 [Golgi apparatus] + PAP [Golgi apparatus] | several | - | - | -
(No3) | 0.000534188 prot_Q9Y4C5 [extracellular] + pmet_HMR_7369 [Golgi apparatus] → keratan sulfate I biosynthesis, precursor 35 [Golgi apparatus] + PAP [Golgi apparatus] | several | - | - | -
(No3) | 0.000534188 prot_Q9Y4C5 [extracellular] + pmet_HMR_7447 [Golgi apparatus] → keratan sulfate II biosynthesis, precursor 6 [Golgi apparatus] + PAP [Golgi apparatus] | several | - | - | -
(No3) | 0.000534188 prot_Q9Y4C5 [extracellular] + pmet_HMR_7450 [Golgi apparatus] → keratan sulfate II biosynthesis, precursor 9 [Golgi apparatus] + PAP [Golgi apparatus] | several | - | - | -
(No3) | 0.000534188 prot_Q9Y4C5 [extracellular] + pmet_HMR_7476 [Golgi apparatus] → keratan sulfate II (core 4-linked), biosynthesis, precursor 6 [Golgi apparatus] + PAP [Golgi apparatus] | several | - | - | -
(No3) | 0.000534188 prot_Q9Y4C5 [extracellular] + pmet_HMR_7479 [Golgi apparatus] → keratan sulfate II (core 4-linked), biosynthesis, precursor 9 [Golgi apparatus] + PAP [Golgi apparatus] | several | - | - | -
draw_prot_Q9Y4D2 | 114.951 prot_pool [peroxisome] → prot_Q9Y4D2 [extracellular] | several | - | DAGLA | -
(No3) | 4.2735e-08 prot_Q9Y4D2 [extracellular] + pmet_HMR_0665 [cytosol] → 1,2-diacylglycerol-LD-TAG pool [cytosol] + fatty acid-LD-TG3 pool [cytosol] | several | - | - | -
(No3) | 4.2735e-08 prot_Q9Y4D2 [extracellular] + pmet_HMR_0667 [cytosol] → 1-acylglycerol-LD-TG1 pool [cytosol] + fatty acid-LD-TG2 pool [cytosol] | several | - | - | -
(No3) | 4.2735e-08 prot_Q9Y4D2 [extracellular] + pmet_HMR_0668 [cytosol] → 1-acylglycerol-LD-PI pool [cytosol] + fatty acid-LD-PI pool [cytosol] | several | - | - | -
(No3) | 4.2735e-08 prot_Q9Y4D2 [extracellular] + pmet_HMR_0669 [cytosol] → 1-acylglycerol-LD-PC pool [cytosol] + fatty acid-LD-PC pool [cytosol] | several | - | - | -
(No3) | 4.2735e-08 prot_Q9Y4D2 [extracellular] + pmet_HMR_0670 [cytosol] → 1-acylglycerol-LD-PE pool [cytosol] + fatty acid-LD-PE pool [cytosol] | several | - | - | -
(No3) | 4.2735e-08 prot_Q9Y4D2 [extracellular] + pmet_HMR_0671 [cytosol] → 1-acylglycerol-LD-PS pool [cytosol] + fatty acid-LD-PS pool [cytosol] | several | - | - | -
(No3) | 4.2735e-08 prot_Q9Y4D2 [extracellular] + pmet_HMR_0672 [cytosol] → 1-acylglycerol-LD-SM pool [cytosol] + fatty acid-LD-SM pool [cytosol] | several | - | - | -
(No3) | 4.2735e-08 prot_Q9Y4D2 [extracellular] + pmet_HMR_6636 [cytosol] → fatty acid-retinol pool [cytosol] + retinol [cytosol] | several | - | - | -
(No1) | 4.2735e-08 prot_Q9Y4D2 [extracellular] + pmet_HMR_0664 [cytosol] → TAG-LD pool [endoplasmic reticulum] | several | - | - | -
(reversible) (No1) | 4.2735e-08 prot_Q9Y4D2 [extracellular] + pmet_HMR_0664_REV [endoplasmic reticulum] → TAG-LD pool [cytosol] | several | - | - | -
draw_prot_Q9Y4K4 | 95.039 prot_pool [peroxisome] → prot_Q9Y4K4 [extracellular] | several | - | MAP4K5 | -
(No8) | pmet_HMR_9577 [cytosol] + 1.73611 prot_Q9Y4K4 [extracellular] → ADP [cytosol] + phosphoprotein [cytosol] | several | - | - | -
draw_prot_Q9Y530 | 17.0245 prot_pool [peroxisome] → prot_Q9Y530 [extracellular] | several | - | OARD1 | -
(No6) | pmet_HMR_5336 [cytosol] + 1.66135e-07 prot_Q9Y530 [extracellular] → glutamate [cytosol] + glycine [cytosol] + S-[2-carboxy-1-(1H-imidazol-4-yl)ethyl]-L-cysteine [cytosol] | several | - | - | -
(No6) | 1.66135e-07 prot_Q9Y530 [extracellular] + pmet_HMR_5339 [cytosol] → acetate [cytosol] + S-[2-carboxy-1-(1H-imidazol-4-yl)ethyl]-L-cysteine [cytosol] | several | - | - | -
(No6) | 1.66135e-07 prot_Q9Y530 [extracellular] + pmet_HMR_5340 [cytosol] → NH4+ [cytosol] + S-[2-carboxy-1-(1H-imidazol-4-yl)ethyl]-3-thiolactate [cytosol] | several | - | - | -
(reversible) (No6) | 1.66135e-07 prot_Q9Y530 [extracellular] + pmet_HMR_5336_REV [cytosol] → 2 H+ [cytosol] + H2O [cytosol] + S-[2-carboxy-1-(1H-imidazol-4-yl)ethyl]glutathione [cytosol] | several | - | - | -
(reversible) (No6) | 5.86029e-06 prot_Q9Y530 [extracellular] + pmet_HMR_5339_REV [cytosol] → H2O [cytosol] + N-acetyl-S-[2-carboxy-1-(1H-imidazol-4-yl)ethyl]-L-cysteine [cytosol] | several | - | - | -
draw_prot_Q9Y535 | 22.9176 prot_pool [peroxisome] → prot_Q9Y535 [extracellular] | several | - | POLR3H | -
(No1) | pmet_HMR_4385 [cytosol] + 6.31313e-05 prot_Q9Y535 [extracellular] → mannose-1-phosphate [cytosol] | several | - | - | -
draw_prot_Q9Y5B8 | 42.4913 prot_pool [peroxisome] → prot_Q9Y5B8 [extracellular] | several | - | NME7 | -
(No3) | pmet_HMR_4016 [cytosol] + 5.62303e-06 prot_Q9Y5B8 [extracellular] → ATP [cytosol] + GDP [cytosol] | several | - | - | -
(No3) | 5.62303e-06 prot_Q9Y5B8 [extracellular] + pmet_HMR_4018 [mitochondria] → ATP [mitochondria] + GDP [mitochondria] | several | - | - | -
(No3) | 1.98413e-07 prot_Q9Y5B8 [extracellular] + pmet_HMR_4044 [cytosol] → ATP [cytosol] + dADP [cytosol] | several | - | - | -
(No3) | 1.98413e-07 prot_Q9Y5B8 [extracellular] + pmet_HMR_4291 [cytosol] → ATP [cytosol] + IDP [cytosol] | several | - | - | -
(No3) | 1.98413e-07 prot_Q9Y5B8 [extracellular] + pmet_HMR_4420 [mitochondria] → ATP [mitochondria] + dADP [mitochondria] | several | - | - | -
(No3) | 1.98413e-07 prot_Q9Y5B8 [extracellular] + pmet_HMR_4570 [cytosol] → ATP [cytosol] + dGDP [cytosol] | several | - | - | -
(No3) | 1.98413e-07 prot_Q9Y5B8 [extracellular] + pmet_HMR_4572 [mitochondria] → ATP [mitochondria] + dGDP [mitochondria] | several | - | - | -
(No3) | 1.98413e-07 prot_Q9Y5B8 [extracellular] + pmet_HMR_4006 [cytosol] → ATP [cytosol] + UDP [cytosol] | several | - | - | -
(No3) | 1.213e-06 prot_Q9Y5B8 [extracellular] + pmet_HMR_4028 [cytosol] → ATP [cytosol] + CDP [cytosol] | several | - | - | -
(No3) | 1.213e-06 prot_Q9Y5B8 [extracellular] + pmet_HMR_4030 [mitochondria] → ATP [mitochondria] + CDP [mitochondria] | several | - | - | -
(No3) | 1.98413e-07 prot_Q9Y5B8 [extracellular] + pmet_HMR_4670 [cytosol] → ATP [cytosol] + dCDP [cytosol] | several | - | - | -
(No3) | 1.98413e-07 prot_Q9Y5B8 [extracellular] + pmet_HMR_4673 [cytosol] → ATP [cytosol] + dUDP [cytosol] | several | - | - | -
(No3) | 1.05219e-06 prot_Q9Y5B8 [extracellular] + pmet_HMR_4675 [mitochondria] → ADP [mitochondria] + dUTP [mitochondria] | several | - | - | -
(No3) | 1.98413e-07 prot_Q9Y5B8 [extracellular] + pmet_HMR_6614 [cytosol] → dATP [cytosol] + dTDP [cytosol] | several | - | - | -
(No3) | 1.98413e-07 prot_Q9Y5B8 [extracellular] + pmet_HMR_6615 [mitochondria] → dATP [mitochondria] + dTDP [mitochondria] | several | - | - | -
(No3) | 1.98413e-07 prot_Q9Y5B8 [extracellular] + pmet_HMR_6616 [nucleus] → dATP [nucleus] + dTDP [nucleus] | several | - | - | -
(No3) | 1.98413e-07 prot_Q9Y5B8 [extracellular] + pmet_HMR_4635 [cytosol] → ATP [cytosol] + dTDP [cytosol] | several | - | - | -
(No3) | 1.98413e-07 prot_Q9Y5B8 [extracellular] + pmet_HMR_7878 [cytosol] → ATP [cytosol] + dIDP [cytosol] | several | - | - | -
(reversible) (No3) | 1.05219e-06 prot_Q9Y5B8 [extracellular] + pmet_HMR_4016_REV [cytosol] → ADP [cytosol] + GTP [cytosol] | several | - | - | -
(reversible) (No3) | 1.05219e-06 prot_Q9Y5B8 [extracellular] + pmet_HMR_4018_REV [mitochondria] → ADP [mitochondria] + GTP [mitochondria] | several | - | - | -
(reversible) (No3) | 1.05219e-06 prot_Q9Y5B8 [extracellular] + pmet_HMR_4044_REV [cytosol] → ADP [cytosol] + dATP [cytosol] | several | - | - | -
(reversible) (No3) | 1.05219e-06 prot_Q9Y5B8 [extracellular] + pmet_HMR_4291_REV [cytosol] → ADP [cytosol] + ITP [cytosol] | several | - | - | -
(reversible) (No3) | 1.05219e-06 prot_Q9Y5B8 [extracellular] + pmet_HMR_4570_REV [cytosol] → ADP [cytosol] + dGTP [cytosol] | several | - | - | -
(reversible) (No3) | 1.05219e-06 prot_Q9Y5B8 [extracellular] + pmet_HMR_4006_REV [cytosol] → ADP [cytosol] + UTP [cytosol] | several | - | - | -
(reversible) (No3) | 1.05219e-06 prot_Q9Y5B8 [extracellular] + pmet_HMR_4028_REV [cytosol] → ADP [cytosol] + CTP [cytosol] | several | - | - | -
(reversible) (No3) | 1.05219e-06 prot_Q9Y5B8 [extracellular] + pmet_HMR_4030_REV [mitochondria] → ADP [mitochondria] + CTP [mitochondria] | several | - | - | -
(reversible) (No3) | 1.05219e-06 prot_Q9Y5B8 [extracellular] + pmet_HMR_4670_REV [cytosol] → ADP [cytosol] + dCTP [cytosol] | several | - | - | -
(reversible) (No3) | 1.05219e-06 prot_Q9Y5B8 [extracellular] + pmet_HMR_4673_REV [cytosol] → ADP [cytosol] + dUTP [cytosol] | several | - | - | -
(reversible) (No3) | 2.08855e-05 prot_Q9Y5B8 [extracellular] + pmet_HMR_6614_REV [cytosol] → dADP [cytosol] + dTTP [cytosol] | several | - | - | -
(reversible) (No3) | 2.08855e-05 prot_Q9Y5B8 [extracellular] + pmet_HMR_6615_REV [mitochondria] → dADP [mitochondria] + dTTP [mitochondria] | several | - | - | -
(reversible) (No3) | 2.08855e-05 prot_Q9Y5B8 [extracellular] + pmet_HMR_6616_REV [nucleus] → dADP [nucleus] + dTTP [nucleus] | several | - | - | -
(reversible) (No3) | 2.08855e-05 prot_Q9Y5B8 [extracellular] + pmet_HMR_4635_REV [cytosol] → ADP [cytosol] + dTTP [cytosol] | several | - | - | -
(reversible) (No3) | 1.05219e-06 prot_Q9Y5B8 [extracellular] + pmet_HMR_7878_REV [cytosol] → ADP [cytosol] + dITP [cytosol] | several | - | - | -
draw_prot_Q9Y5K3 | 41.9398 prot_pool [peroxisome] → prot_Q9Y5K3 [extracellular] | several | - | PCYT1B | -
(No1) | pmet_HMR_0638 [cytosol] + 8.34168e-06 prot_Q9Y5K3 [extracellular] → CDP-choline [cytosol] + H+ [cytosol] + PPi [cytosol] | several | - | - | -
draw_prot_Q9Y5L3 | 53.6651 prot_pool [peroxisome] → prot_Q9Y5L3 [extracellular] | several | - | ENTPD2 | -
(No1) | pmet_HMR_3998 [cytosol] + 0.00289352 prot_Q9Y5L3 [extracellular] → AMP [cytosol] + Pi [cytosol] | several | - | - | -
(No1) | 3.43359e-06 prot_Q9Y5L3 [extracellular] + pmet_HMR_4059 [endoplasmic reticulum] → Pi [endoplasmic reticulum] + UMP [endoplasmic reticulum] | several | - | - | -
draw_prot_Q9Y5P8 | 65.0602 prot_pool [peroxisome] → prot_Q9Y5P8 [extracellular] | several | - | PPP2R3B | -
(No48) | pmet_HMR_9578 [cytosol] + 2.86074e-07 prot_Q9Y5P8 [extracellular] → [protein] [cytosol] + Pi [cytosol] | several | - | - | -
draw_prot_Q9Y5Q0 | 51.1446 prot_pool [peroxisome] → prot_Q9Y5Q0 [extracellular] | several | - | FADS3 | -
(No3) | pmet_HMR_2359 [cytosol] + 0.000793651 prot_Q9Y5Q0 [extracellular] → (6Z,9Z)-octadecadienoyl-CoA [cytosol] + 2 H2O [cytosol] + NADP+ [cytosol] | several | - | - | -
(No3) | 0.000793651 prot_Q9Y5Q0 [extracellular] + pmet_HMR_2365 [cytosol] → (5Z,8Z,11Z)-eicosatrienoyl-CoA [cytosol] + 2 H2O [cytosol] + NADP+ [cytosol] | several | - | - | -
(No3) | 0.000793651 prot_Q9Y5Q0 [extracellular] + pmet_HMR_2472 [cytosol] → (6Z,9Z,12Z,15Z)-octadecatetraenoyl-CoA [cytosol] + 2 H2O [cytosol] + NADP+ [cytosol] | several | - | - | -
(No3) | 0.000793651 prot_Q9Y5Q0 [extracellular] + pmet_HMR_2484 [cytosol] → (5Z,8Z,11Z,14Z,17Z)-eicosapentaenoyl-CoA [cytosol] + 2 H2O [cytosol] + NADP+ [cytosol] | several | - | - | -
(No3) | 0.000793651 prot_Q9Y5Q0 [extracellular] + pmet_HMR_2505 [cytosol] → (6Z,9Z,12Z,15Z,18Z,21Z)-tetracosahexaenoyl-CoA [cytosol] + 2 H2O [cytosol] + NAD+ [cytosol] | several | - | - | -
(No3) | 0.000793651 prot_Q9Y5Q0 [extracellular] + pmet_HMR_2368 [cytosol] → gamma-linolenoyl-CoA [cytosol] + 2 H2O [cytosol] + NADP+ [cytosol] | several | - | - | -
(No3) | 0.000793651 prot_Q9Y5Q0 [extracellular] + pmet_HMR_2380 [cytosol] → arachidonyl-CoA [cytosol] + 2 H2O [cytosol] + NADP+ [cytosol] | several | - | - | -
draw_prot_Q9Y600 | 55.0228 prot_pool [peroxisome] → prot_Q9Y600 [extracellular] | several | - | CSAD | -
draw_prot_Q9Y6A2 | 56.8205 prot_pool [peroxisome] → prot_Q9Y6A2 [extracellular] | several | - | CYP46A1 | -
draw_prot_Q9Y6J8 | 35.8179 prot_pool [peroxisome] → prot_Q9Y6J8 [extracellular] | several | - | STYXL1 | -
(No27) | pmet_HMR_7618 [cytosol] + 2.86074e-07 prot_Q9Y6J8 [extracellular] → L-tyrosine [cytosol] + Pi [cytosol] | several | - | - | -
(No27) | 2.86074e-07 prot_Q9Y6J8 [extracellular] + pmet_HMR_9578 [cytosol] → [protein] [cytosol] + Pi [cytosol] | several | - | - | -
draw_prot_Q9Y6M4 | 51.388 prot_pool [peroxisome] → prot_Q9Y6M4 [extracellular] | several | - | CSNK1G3 | -
(No179) | pmet_HMR_9577 [cytosol] + 1.73611 prot_Q9Y6M4 [extracellular] → ADP [cytosol] + phosphoprotein [cytosol] | several | - | - | -
draw_prot_Q9Y6W6 | 52.6417 prot_pool [peroxisome] → prot_Q9Y6W6 [extracellular] | several | - | DUSP10 | -
(No34) | pmet_HMR_7618 [cytosol] + 1.07666e-06 prot_Q9Y6W6 [extracellular] → L-tyrosine [cytosol] + Pi [cytosol] | several | - | - | -
(No36) | 1.07666e-06 prot_Q9Y6W6 [extracellular] + pmet_HMR_9578 [cytosol] → [protein] [cytosol] + Pi [cytosol] | several | - | - | -
(No1) | ADP [nucleus] + dITP [nucleus] + 1.98413e-07 prot_P15531 [extracellular] → ATP [nucleus] + dIDP [nucleus] | several | - | NME2 [NME1-NME2] or NME1 | -
(reversible) (No1) | ATP [nucleus] + dIDP [nucleus] + 1.05219e-06 prot_P15531 [extracellular] → ADP [nucleus] + dITP [nucleus] | several | - | NME2 [NME1-NME2] or NME1 | -
(No1) | ADP [nucleus] + ITP [nucleus] + 1.98413e-07 prot_P15531 [extracellular] → ATP [nucleus] + IDP [nucleus] | several | - | NME2 [NME1-NME2] or NME1 | -
(reversible) (No1) | ATP [nucleus] + IDP [nucleus] + 1.05219e-06 prot_P15531 [extracellular] → ADP [nucleus] + ITP [nucleus] | several | - | NME2 [NME1-NME2] or NME1 | -
(No1) | H+ [cytosol] + melatonin [cytosol] + NADPH [cytosol] + O2 [cytosol] + 2.17865e-05 prot_P04798 [extracellular] → 6-hydroxymelatonin [cytosol] + H2O [cytosol] + NADP+ [cytosol] | several | - | CYP1A1 | -
(No1) | 6-hydroxymelatonin [cytosol] + H+ [cytosol] + 2.26943e-06 prot_P04798 [extracellular] → hydroxide [cytosol] + melatonin [cytosol] | several | - | CYP1A1 | -
(reversible) (No1) | hydroxide [cytosol] + melatonin [cytosol] + 2.26943e-06 prot_P04798 [extracellular] → 6-hydroxymelatonin [cytosol] + H+ [cytosol] | several | - | CYP1A1 | -
(No52) | pmet_HMR_6916 [mitochondria] + 1.63399e-05 prot_P38606 [extracellular] → ATP [mitochondria] + 4 H+ [mitochondria] + H2O [mitochondria] | several | - | - | -
(No54) | pmet_HMR_6916 [mitochondria] + 1.16713e-06 prot_P24539 [extracellular] → ATP [mitochondria] + 4 H+ [mitochondria] + H2O [mitochondria] | several | - | - | -
(No56) | pmet_HMR_6916 [mitochondria] + 1.25125e-05 prot_Q8TDD1 [extracellular] → ATP [mitochondria] + 4 H+ [mitochondria] + H2O [mitochondria] | several | - | - | -
(No57) | pmet_HMR_6916 [mitochondria] + 1.25125e-05 prot_O00148 [extracellular] → ATP [mitochondria] + 4 H+ [mitochondria] + H2O [mitochondria] | several | - | - | -
(No58) | pmet_HMR_6916 [mitochondria] + 1.16713e-06 prot_Q5TC12 [extracellular] → ATP [mitochondria] + 4 H+ [mitochondria] + H2O [mitochondria] | several | - | - | -
(No59) | pmet_HMR_6916 [mitochondria] + 1.16713e-06 prot_P56381 [extracellular] → ATP [mitochondria] + 4 H+ [mitochondria] + H2O [mitochondria] | several | - | - | -
(No60) | pmet_HMR_6916 [mitochondria] + 8.16993e-06 prot_Q8TD26 [extracellular] → ATP [mitochondria] + 4 H+ [mitochondria] + H2O [mitochondria] | several | - | - | -
(No61) | pmet_HMR_6916 [mitochondria] + 1.25125e-05 prot_Q96GQ7 [extracellular] → ATP [mitochondria] + 4 H+ [mitochondria] + H2O [mitochondria] | several | - | - | -
(No62) | pmet_HMR_6916 [mitochondria] + 1.16713e-06 prot_Q99766 [extracellular] → ATP [mitochondria] + 4 H+ [mitochondria] + H2O [mitochondria] | several | - | - | -
(No63) | pmet_HMR_6916 [mitochondria] + 1.25125e-05 prot_Q9H8H2 [extracellular] → ATP [mitochondria] + 4 H+ [mitochondria] + H2O [mitochondria] | several | - | - | -
(No65) | pmet_HMR_6916 [mitochondria] + 1.16713e-06 prot_Q16864 [extracellular] → ATP [mitochondria] + 4 H+ [mitochondria] + H2O [mitochondria] | several | - | - | -
(No68) | pmet_HMR_6916 [mitochondria] + 1.16713e-06 prot_P36543 [extracellular] → ATP [mitochondria] + 4 H+ [mitochondria] + H2O [mitochondria] | several | - | - | -
(No72) | pmet_HMR_6916 [mitochondria] + 1.25125e-05 prot_Q08211 [extracellular] → ATP [mitochondria] + 4 H+ [mitochondria] + H2O [mitochondria] | several | - | - | -
(No73) | pmet_HMR_6916 [mitochondria] + 1.25125e-05 prot_Q9NY93 [extracellular] → ATP [mitochondria] + 4 H+ [mitochondria] + H2O [mitochondria] | several | - | - | -
(No75) | pmet_HMR_6916 [mitochondria] + 1.16713e-06 prot_O75348 [extracellular] → ATP [mitochondria] + 4 H+ [mitochondria] + H2O [mitochondria] | several | - | - | -
(No78) | pmet_HMR_6916 [mitochondria] + 8.16993e-06 prot_Q9NZC9 [extracellular] → ATP [mitochondria] + 4 H+ [mitochondria] + H2O [mitochondria] | several | - | - | -
(No80) | pmet_HMR_6916 [mitochondria] + 1.25125e-05 prot_Q92620 [extracellular] → ATP [mitochondria] + 4 H+ [mitochondria] + H2O [mitochondria] | several | - | - | -
(No81) | pmet_HMR_6916 [mitochondria] + 1.25125e-05 prot_P38919 [extracellular] → ATP [mitochondria] + 4 H+ [mitochondria] + H2O [mitochondria] | several | - | - | -
(No82) | pmet_HMR_6916 [mitochondria] + 1.16713e-06 prot_P05026 [extracellular] → ATP [mitochondria] + 4 H+ [mitochondria] + H2O [mitochondria] | several | - | - | -
(No85) | pmet_HMR_6916 [mitochondria] + 1.25125e-05 prot_O75643 [extracellular] → ATP [mitochondria] + 4 H+ [mitochondria] + H2O [mitochondria] | several | - | - | -
(No88) | pmet_HMR_6916 [mitochondria] + 1.25125e-05 prot_Q7L014 [extracellular] → ATP [mitochondria] + 4 H+ [mitochondria] + H2O [mitochondria] | several | - | - | -
(No89) | pmet_HMR_6916 [mitochondria] + 1.16713e-06 prot_P21281 [extracellular] → ATP [mitochondria] + 4 H+ [mitochondria] + H2O [mitochondria] | several | - | - | -
(No90) | pmet_HMR_6916 [mitochondria] + 1.25125e-05 prot_Q8IY37 [extracellular] → ATP [mitochondria] + 4 H+ [mitochondria] + H2O [mitochondria] | several | - | - | -
(No91) | pmet_HMR_6916 [mitochondria] + 1.16713e-06 prot_P25705 [extracellular] → ATP [mitochondria] + 4 H+ [mitochondria] + H2O [mitochondria] | several | - | - | -
(No92) | pmet_HMR_6916 [mitochondria] + 8.16993e-06 prot_O14646 [extracellular] → ATP [mitochondria] + 4 H+ [mitochondria] + H2O [mitochondria] | several | - | - | -
(No94) | pmet_HMR_6916 [mitochondria] + 1.16713e-06 prot_P18859 [extracellular] → ATP [mitochondria] + 4 H+ [mitochondria] + H2O [mitochondria] | several | - | - | -
(No95) | pmet_HMR_6916 [mitochondria] + 1.16713e-06 prot_P21283 [extracellular] → ATP [mitochondria] + 4 H+ [mitochondria] + H2O [mitochondria] | several | - | - | -
(No96) | pmet_HMR_6916 [mitochondria] + 0.0047081 prot_Q6PL18 [extracellular] → ATP [mitochondria] + 4 H+ [mitochondria] + H2O [mitochondria] | several | - | - | -
(No97) | pmet_HMR_6916 [mitochondria] + 1.25125e-05 prot_Q14240 [extracellular] → ATP [mitochondria] + 4 H+ [mitochondria] + H2O [mitochondria] | several | - | - | -
(No99) | pmet_HMR_6916 [mitochondria] + 1.16713e-06 prot_P61421 [extracellular] → ATP [mitochondria] + 4 H+ [mitochondria] + H2O [mitochondria] | several | - | - | -
(No101) | pmet_HMR_6916 [mitochondria] + 8.16993e-06 prot_Q9H4L7 [extracellular] → ATP [mitochondria] + 4 H+ [mitochondria] + H2O [mitochondria] | several | - | - | -
(No102) | pmet_HMR_6916 [mitochondria] + 8.16993e-06 prot_P19447 [extracellular] → ATP [mitochondria] + 4 H+ [mitochondria] + H2O [mitochondria] | several | - | - | -

Subsystem: Transport